One subsystem of AGORA2 Escherichia coli P0304777 4, a genome-scale metabolic model of Escherichia coli P0304777 4, version 2.01: 28 reactions and 18 genes.

- 2-Octaprenyl-3-methyl-6-methoxy-1,4-benzoquinone + NADPH + O2 => H2O + NADP+ + 2-Octaprenyl-3-methyl-5-hydroxy-6-methoxy-1,4-benzoquinone in the cytosol. oxidoreductase (EC 1.14.13.-), encoded by 1116166.3.4843_16.peg or 1116166.3.639_16.peg. MetaNetX MNXR60025.
- S-Adenosyl-L-methionine + 2-Octaprenyl-3-methyl-5-hydroxy-6-methoxy-1,4-benzoquinone <=> S-Adenosyl-L-homocysteine + Ubiquinone-8 in the cytosol. 3-demethylubiquinone-9 3-o-methyltransferase (EC 2.1.1.64), encoded by 1116166.3.2364_11.peg or 1116166.3.2364_11.peg. MetaNetX MNXR85363.
- S-Adenosyl-L-homocysteine + Menaquinol 7 + NADP+ => 2-Demethylmenaquinone 7 + S-Adenosyl-L-methionine + NADPH in the cytosol. S-adenosylmethione,2-demthylmenaquinone methyltransferase (menaquinone 7), no gene assigned. MetaNetX MNXR93929.
- 2-Demethylmenaquinone 7 + CO2 + NADH + Diphosphate => 1,4-Dihydroxy-2-naphthoate + all-trans-Heptaprenyl diphosphate + NAD+ in the cytosol. 1,4-dihydroxy-2-naphthoate polyprenyltransferase (EC 2.5.1.74), no gene assigned. MetaNetX MNXR79883.
- 1,4-Dihydroxy-2-naphthoate + all-trans-Octaprenyl diphosphate => 2-Demethylmenaquinone 8 + CO2 + H+ + Diphosphate in the cytosol. 1,4-dihydroxy-2-naphthoate octaprenyltransferase, encoded by 1116166.3.4224.peg.
- 2-Demethylmenaquinone 8 + S-Adenosyl-L-methionine <=> S-Adenosyl-L-homocysteine + H+ + Menaquinone 8 in the cytosol. S-adenosylmethione:2-demthylmenaquinone methyltransferase (menaquinone 8), encoded by 1116166.3.4124.peg. MetaNetX MNXR68360.
- 1,4-Dihydroxy-2-naphthoate + H+ + all-trans-Octaprenyl diphosphate => 2-Demethylmenaquinol 8 + CO2 + Diphosphate in the cytosol. 1,4-dihydroxy-2-naphthoate octaprenyltransferase (EC 2.5.1.74), no gene assigned. MetaNetX MNXR55224.
- 2-Demethylmenaquinol 8 + S-Adenosyl-L-methionine => S-Adenosyl-L-homocysteine + H+ + Menaquinol 8 in the cytosol. S-adenosylmethione:2-demthylmenaquinole methyltransferase (menaquinone 8) (EC 2.1.1.163), no gene assigned. MetaNetX MNXR710.
- 2-Octaprenyl-3-methyl-5-hydroxy-6-methoxy-1,4-benzoquinol + S-Adenosyl-L-methionine => S-Adenosyl-L-homocysteine + H+ + Ubiquinol-8 in the cytosol. 3-Dimethylubiquinonol 3-methyltransferase (EC 2.1.1.64), no gene assigned. MetaNetX MNXR1632.
- 2-Octaprenyl-6-hydroxyphenol + S-Adenosyl-L-methionine => 2-Octaprenyl-6-methoxyphenol + S-Adenosyl-L-homocysteine + H+ in the cytosol. 2-octaprenyl-6-hydroxyphenol methylase (EC 2.1.1.222, 2.1.1.64), encoded by 1116166.3.2364_11.peg or 1116166.3.2364_11.peg. MetaNetX MNXR3953.
- 2-Octaprenyl-6-methoxyphenol + O2 => 2-Octaprenyl-6-methoxy-1,4-benzoquinone + H2O in the cytosol. 2-octaprenyl-6-methoxyphenol hydroxylase (EC 1.14.13.-), encoded by 1116166.3.3118.peg. MetaNetX MNXR80794.
- 2-Octaprenyl-6-methoxyphenol + 2 ATP + 3 H2O + NAD+ => 2-Octaprenyl-6-methoxy-1,4-benzoquinol + 2 ADP + 3 H+ + NADH + 2 phosphate in the cytosol. 2-octaprenyl-6-methoxyphenol hydroxylase (anaerobic) (EC 1.14.13.-), no gene assigned.
- 2-Octaprenyl-6-methoxy-1,4-benzoquinol + S-Adenosyl-L-methionine => 2-Octaprenyl-3-methyl-6-methoxy- 1,4-benzoquinol + S-Adenosyl-L-homocysteine + H+ in the cytosol. 2-Octaprenyl-6-methoxy-benzoquinol methylase (EC 2.1.1.201), no gene assigned. MetaNetX MNXR69584.
- 2-Octaprenyl-3-methyl-6-methoxy- 1,4-benzoquinol + 2 ATP + 3 H2O + NAD+ => 2-Octaprenyl-3-methyl-5-hydroxy-6-methoxy-1,4-benzoquinol + 2 ADP + 3 H+ + NADH + 2 phosphate in the cytosol. 2-Octaprenyl-3-methyl-6-methoxy-1,4-benzoquinol hydroxylase (anaerobic) (EC 1.14.13.-), no gene assigned. MetaNetX MNXR69587.
- chorismate => 4-hydroxybenzoate + Pyruvate in the cytosol. Chorismate pyruvate lyase (EC 4.1.3.40), encoded by 1116166.3.4345_1.peg. MetaNetX MNXR1161.
- 4-hydroxybenzoate + all-trans-Octaprenyl diphosphate => 3-Octaprenyl-4-hydroxybenzoate + Diphosphate in the cytosol. Hydroxybenzoate octaprenyltransferase (EC 2.5.1.39), encoded by 1116166.3.4346_4.peg. MetaNetX MNXR55621.
- 3-Octaprenyl-4-hydroxybenzoate + H+ => 2-Octaprenylphenol + CO2 in the cytosol. Octaprenyl-hydroxybenzoate decarboxylase (EC 4.1.1.-), encoded by 1116166.3.4132_6.peg. MetaNetX MNXR3978.
- 2-Octaprenylphenol + H+ + NADPH + O2 => 2-Octaprenyl-6-hydroxyphenol + H2O + NADP+ in the cytosol. R04987 (EC 1.14.13.-), encoded by 1116166.3.3117.peg. MetaNetX MNXR15867.
- 2-Octaprenylphenol + 2 ATP + 3 H2O + NAD+ => 2-Octaprenyl-6-hydroxyphenol + 2 ADP + 3 H+ + NADH + 2 phosphate in the cytosol. 2-Octaprenylphenol hydroxylase (anaerobic), no gene assigned. MetaNetX MNXR3981.
- 2-Oxoglutarate + H+ + Isochorismate <=> 2-Succinyl-6-hydroxy-2,4-cyclohexadiene-1-carboxylate + CO2 + Pyruvate in the cytosol. 2 succinyl 6 hydroxy 2 4 cyclohexadiene 1 carboxylate synthase (EC 4.2.99.20, 2.2.1.9), no gene assigned. MetaNetX MNXR27537.
- 2-Succinyl-6-hydroxy-2,4-cyclohexadiene-1-carboxylate => H2O + o-Succinylbenzoate in the cytosol. O-succinylbenzoate-CoA synthase (EC 4.2.1.-), encoded by 1116166.3.2393.peg. MetaNetX MNXR4945.
- ATP + CoA + o-Succinylbenzoate => AMP + Diphosphate + O-Succinylbenzoyl-CoA in the cytosol. o-succinylbenzoate-CoA ligase (EC 6.2.1.26), encoded by 1116166.3.2392.peg. MetaNetX MNXR4944.
- H+ + O-Succinylbenzoyl-CoA => 1,4-Dihydroxy-2-naphthoyl-CoA + H2O in the cytosol. 1,4-dihydroxy-2-naphthoyl-CoA synthase, encoded by ECP03047774_RS12170.
- 1,4-Dihydroxy-2-naphthoyl-CoA + H2O => CoA + 1,4-Dihydroxy-2-naphthoate + H+ in the cytosol. 1,4-dihydroxy-2-naphthoyl-CoA hydrolase, encoded by 1116166.3.1780.peg.
- O-Succinylbenzoyl-CoA => CoA + 1,4-Dihydroxy-2-naphthoate in the cytosol. naphthoate synthase (EC 4.1.3.36), encoded by 1116166.3.2394.peg. MetaNetX MNXR3857.
- chorismate <=> Isochorismate in the cytosol. isochorismate synthase (EC 5.4.99.6), encoded by 1116166.3.2397.peg. MetaNetX MNXR3070.
- 2-Oxoglutarate + H+ + Isochorismate => 2-Succinyl-5-enolpyruvyl-6-hydroxy-3-cyclohexene-1-carboxylate + CO2 in the cytosol. 2-succinyl-5-enolpyruvyl-6-hydroxy-3-cyclohexene-1-carboxylic-acid synthase (EC 2.2.1.9), encoded by 1116166.3.2396.peg. MetaNetX MNXR57284.
- 2-Succinyl-5-enolpyruvyl-6-hydroxy-3-cyclohexene-1-carboxylate => 2-Succinyl-6-hydroxy-2,4-cyclohexadiene-1-carboxylate + Pyruvate in the cytosol. 2-succinyl-6-hydroxy-2,4-cyclohexadiene-1-carboxylate synthase (EC 4.2.99.20), encoded by 1116166.3.2395.peg. MetaNetX MNXR57288.

Genes: 1116166.3.4843_16.peg, 1116166.3.639_16.peg, 1116166.3.3118.peg, 1116166.3.4124.peg, 1116166.3.4345_1.peg, 1116166.3.4224.peg, ECP03047774_RS12170, 1116166.3.2364_11.peg, 1116166.3.4346_4.peg, 1116166.3.2397.peg, 1116166.3.1780.peg, 1116166.3.3117.peg, 1116166.3.2394.peg, 1116166.3.4132_6.peg, 1116166.3.2396.peg, 1116166.3.2395.peg, 1116166.3.2392.peg, 1116166.3.2393.peg

Subsystem: Ubiquinone and other terpenoid-quinone biosynthesis